Pathway: Selenocompound metabolism - Salmonella enterica subsp. enterica serovar Paratyphi B
KEGG pathway spq00450
Organism: Salmonella enterica subsp. enterica serovar Paratyphi B (Prokaryotes > Bacteria > Enterobacteria > Salmonella)
The steps and any description are KEGG's general ones. This genome's genes are matched to them by orthology.
Class: Metabolism > Metabolism of other amino acids

[Reactions]
L-Selenocysteine => L-Alanine + Hydrogen selenide. L-Selenocysteine + Reduced acceptor <=> Hydrogen selenide + L-Alanine + Acceptor (R03599, EC 4.4.1.16). Catalysed by cysteine desulfurase / selenocysteine lyase: SPAB_01956.
Hydrogen selenide => Selenophosphoric acid. ATP + Hydrogen selenide + H2O <=> AMP + Selenophosphoric acid + Orthophosphate (R03595, EC 2.7.9.3). Catalysed by selenide, water dikinase: SPAB_02046.
L-Seryl-tRNA(Sec) + Selenophosphoric acid => L-Selenocysteinyl-tRNA(Sec). L-Seryl-tRNA(Sec) + Selenophosphoric acid <=> L-Selenocysteinyl-tRNA(Sec) + Orthophosphate (R08219, EC 2.9.1.1). Catalysed by L-seryl-tRNA(Ser) seleniumtransferase: SPAB_04576, SPAB_05596.
Selenate => Adenylyl selenate. ATP + Selenate <=> Diphosphate + Adenylyl selenate (R04929, EC 2.7.7.4). Catalysed by sulfate adenylyltransferase subunit 1: SPAB_03649; sulfate adenylyltransferase subunit 2: SPAB_03650.
L-Selenocysteine => L-Selenocystathionine. O-Phosphorylhomoserine + L-Selenocysteine <=> L-Selenocystathionine + Orthophosphate (R04944, EC 2.5.1.48). Catalysed by cystathionine gamma-synthase: SPAB_05081.
L-Selenocystathionine => Selenohomocysteine. L-Selenocystathionine + H2O <=> Selenohomocysteine + Ammonia + Pyruvate (R04941, EC 4.4.1.13). Catalysed by cysteine-S-conjugate beta-lyase: SPAB_03945; cysteine-S-conjugate beta-lyase: SPAB_01742, SPAB_01855.
Selenohomocysteine => L-Selenomethionine. Selenohomocysteine + 5-Methyltetrahydropteroyltri-L-glutamate <=> L-Selenomethionine + Tetrahydropteroyltri-L-glutamate (R09365, EC 2.1.1.13, 2.1.1.14). Catalysed by 5-methyltetrahydrofolate--homocysteine methyltransferase: SPAB_05182; 5-methyltetrahydropteroyltriglutamate--homocysteine methyltransferase: SPAB_04918.
L-Selenomethionine => Selenomethionyl-tRNA(Met). ATP + L-Selenomethionine + tRNA(Met) <=> AMP + Diphosphate + Selenomethionyl-tRNA(Met) (R04773, EC 6.1.1.10). Catalysed by methionyl-tRNA synthetase: SPAB_00866.
L-Selenocysteine => L-Selenocystathionine. O-Succinyl-L-homoserine + L-Selenocysteine <=> L-Selenocystathionine + Succinate (R04946, EC 2.5.1.48). Catalysed by cystathionine gamma-synthase: SPAB_05081.
Selenate => Selenite. Selenite + H2O + Ferricytochrome c <=> Selenate + Ferrocytochrome c (R07229, EC 1.97.1.9). Catalysed by Tat-targeted selenate reductase subunit YnfE: SPAB_01812; Tat-targeted selenate reductase subunit YnfF: SPAB_01813.
Selenite => Hydrogen selenide. Hydrogen selenide + 3 NADP+ + 3 H2O <=> Selenite + 3 NADPH + 5 H+ (R03596, EC 1.8.1.9). Catalysed by thioredoxin reductase (NADPH): SPAB_02564.
Methylselenic acid => Methaneselenol. 2 NADPH + 2 H+ + Methylselenic acid <=> 2 NADP+ + 2 H2O + Methaneselenol (R09372, EC 1.8.1.9). Catalysed by thioredoxin reductase (NADPH): SPAB_02564.
